A KEGG organism pathway
Organism: Brucella suis bv. 2 PT09172 (Prokaryotes > Bacteria > Alphaproteobacteria > Brucella)
Projected from a reference pathway through KEGG orthologs, so not all of it need apply to this organism.

Reaction sequence 1 (genes listed for only part of it):
(1) Hydroxyproline <=> cis-4-Hydroxy-D-proline (R03296, EC 5.1.1.8). Catalysed by 4-hydroxyproline epimerase: BSPT2_II1226.
(2) cis-4-Hydroxy-D-proline => 1-Pyrroline-4-hydroxy-2-carboxylate. Reaction R11428. No gene is listed for this step.
(3) 1-Pyrroline-4-hydroxy-2-carboxylate => 2,5-Dioxopentanoate. 1-Pyrroline-4-hydroxy-2-carboxylate + H2O <=> 2,5-Dioxopentanoate + Ammonia (R02280, EC 3.5.4.22). Catalysed by 1-pyrroline-4-hydroxy-2-carboxylate deaminase: BSPT2_II0205.
(4) 2,5-Dioxopentanoate => 2-Oxoglutarate. Reaction R00264. No gene is listed for this step.

Further reactions:
  D-Ornithine <=> 5-Amino-2-oxopentanoic acid. D-Ornithine + 2-Oxo acid <=> 5-Amino-2-oxopentanoic acid + D-Amino acid (R02459, EC 2.6.1.21). Catalysed by D-alanine transaminase: BSPT2_II0880.
  D-Arginine <=> 5-Guanidino-2-oxopentanoate. D-Arginine + 2-Oxo acid <=> 5-Guanidino-2-oxopentanoate + D-Amino acid (R02924, EC 2.6.1.21). Catalysed by D-alanine transaminase: BSPT2_II0880.
  L-Alanine <=> D-Alanine (R00401, EC 5.1.1.1). Catalysed by alanine racemase: alr (BSPT2_II0868).
  D-Alanine <=> Pyruvate. D-Alanine + 2-Oxoglutarate <=> Pyruvate + D-Glutamate (R01148, EC 2.6.1.21). Catalysed by D-alanine transaminase: BSPT2_II0880.
  D-Alanine => D-Alanyl-D-alanine. ATP + 2 D-Alanine <=> ADP + Orthophosphate + D-Alanyl-D-alanine (R01150, EC 6.3.2.4). Catalysed by D-alanine-D-alanine ligase: BSPT2_I0426, BSPT2_I1444.
  D-Alanine <=> Pyruvate. D-Amino acid + Pyruvate <=> 2-Oxo acid + D-Alanine (R01344, EC 2.6.1.21). Catalysed by D-alanine transaminase: BSPT2_II0880.
  D-Glutamine => D-Glutamate. D-Glutamine + H2O <=> D-Glutamate + Ammonia (R01579, EC 3.5.1.2). Catalysed by glutaminase: BSPT2_II0301; phosphoribosylformylglycinamidine synthase subunit PurQ / glutaminase: purQ (BSPT2_I0866).
  D-Glutamate => UDP-N-acetylmuramoyl-L-alanyl-D-glutamate. ATP + UDP-N-acetylmuramoyl-L-alanine + D-Glutamate <=> ADP + Orthophosphate + UDP-N-acetylmuramoyl-L-alanyl-D-glutamate (R02783, EC 6.3.2.9). Catalysed by UDP-N-acetylmuramoylalanine--D-glutamate ligase: murD (BSPT2_I1449).
  N-Acetyl-D-glutamate <=> N-Acetyl-L-glutamate (R13097, EC 5.1.1.25). Catalysed by L-Ala-D/L-Glu epimerase / N-acetyl-D-glutamate racemase: BSPT2_I0683.
  L-Glutamate <=> D-Glutamate (R00260, EC 5.1.1.3). Catalysed by glutamate racemase: BSPT2_I0505.
  D-Phenylalanine => Phenylpyruvate. D-Phenylalanine + H2O + Quinone <=> Phenylpyruvate + Ammonia + Hydroquinone (R01374, EC 1.4.5.1). Catalysed by D-amino-acid dehydrogenase: BSPT2_II0869.
  D-Phenylalanine <=> Phenylpyruvate. D-Phenylalanine + 2-Oxoglutarate <=> Phenylpyruvate + D-Glutamate (R01582, EC 2.6.1.21). Catalysed by D-alanine transaminase: BSPT2_II0880.
  LL-2,6-Diaminoheptanedioate <=> meso-2,6-Diaminoheptanedioate (R02735, EC 5.1.1.7). Catalysed by diaminopimelate epimerase: dapF (BSPT2_I1733).
  meso-2,6-Diaminoheptanedioate => L-Lysine. meso-2,6-Diaminoheptanedioate <=> L-Lysine + CO2 (R00451, EC 4.1.1.20). Catalysed by diaminopimelate decarboxylase: BSPT2_I1784.
  D-Lysine => 6-Amino-2-oxohexanoate. D-Lysine + 2-Oxo acid <=> 6-Amino-2-oxohexanoate + D-Amino acid (R02851, EC 2.6.1.21). Catalysed by D-alanine transaminase: BSPT2_II0880.

Name of this pathway: D-Amino acid metabolism - Brucella suis bv. 2 PT09172
KEGG pathway bsuv00470
Class: Metabolism > Metabolism of other amino acids
